Transport, Outer Membrane Porin in an organism or community that the file does not name
Subsystem of P1_A3 (Mvgnu/glyclact), a genome-scale metabolic model of an organism or community that the file does not name. It holds 119 reactions and 2 genes.
The model file names no subsystems; reactions are grouped by the subsystem or pathway that their identifiers have in BiGG, VMH, KEGG or MetaCyc, so a group may be only a fragment of its pathway.

1. 4-hydroxy-benzyl alcohol transport via diffusion (extracellular to periplasm)
   4-Hydroxy-benzyl alcohol [extracellular space] <=> 4-Hydroxy-benzyl alcohol [periplasm]
   Genes: LPDLLENK_02812

2. Acetate transport via diffusion (extracellular to periplasm)
   Acetate [extracellular space] <=> Acetate [periplasm]
   Genes: LPDLLENK_02812

3. Butanesulfonate transport via diffusion (extracellular to periplasm)
   Butanesulfonate [extracellular space] <=> Butanesulfonate [periplasm]
   Genes: LPDLLENK_02812

4. Butyrate transport via diffusion (extracellular to periplasm)
   Butyrate (n-C4:0) [extracellular space] <=> Butyrate (n-C4:0) [periplasm]
   Genes: LPDLLENK_02812

5. Calcium (Ca+2) transport via diffusion (extracellular to periplasm), EC 3.6.3.8
   Calcium [extracellular space] <=> Calcium [periplasm]
   Genes: LPDLLENK_02812

6. Cadmium (Cd+2) transport via diffusion (extracellular to periplasm)
   Cadmium [extracellular space] <=> Cadmium [periplasm]
   Genes: LPDLLENK_02812

7. Chloride (Cl-1) transport via diffusion (extracellular to periplasm)
   Chloride [extracellular space] <=> Chloride [periplasm]
   Genes: LPDLLENK_02812

8. CO2 transport via diffusion (extracellular to periplasm)
   CO2 [extracellular space] <=> CO2 [periplasm]
   Genes: LPDLLENK_02812 (can also be spontaneous)

9. Cobalt (Co+2) transport via diffusion (extracellular to periplasm)
   Co2+ [extracellular space] <=> Co2+ [periplasm]
   Genes: LPDLLENK_02812

10. Copper (Cu+2) transport via diffusion (extracellular to periplasm)
   Copper [extracellular space] <=> Copper [periplasm]
   Genes: LPDLLENK_02812

11. Copper (Cu+1) transport via diffusion (extracellular to periplasm)
   Cu+ [extracellular space] <=> Cu+ [periplasm]
   Genes: LPDLLENK_02812

12. Ethanesulfonate transport via diffusion (extracellular to periplasm)
   Ethanesulfonate [extracellular space] <=> Ethanesulfonate [periplasm]
   Genes: LPDLLENK_02812

13. Ethanol transport via diffusion (extracellular to periplasm)
   Ethanol [extracellular space] <=> Ethanol [periplasm]
   Genes: LPDLLENK_02812

14. Iron (II) transport via diffusion (extracellular to periplasm)
   Fe2+ [extracellular space] <=> Fe2+ [periplasm]
   Genes: LPDLLENK_02812 or LPDLLENK_03229

15. Iron (III) transport via diffusion (extracellular to periplasm)
   Iron (Fe3+) [extracellular space] <=> Iron (Fe3+) [periplasm]
   Genes: LPDLLENK_02812

16. Formate transport via diffusion (extracellular to periplasm)
   Formate [extracellular space] <=> Formate [periplasm]
   Genes: LPDLLENK_02812

17. D-galacturonate transport via diffusion (extracellular to periplasm)
   D-Galacturonate [extracellular space] <=> D-Galacturonate [periplasm]
   Genes: LPDLLENK_02812

18. D-glucuronat transport via diffusion (extracellular to periplasm)
   D-Glucuronate [extracellular space] <=> D-Glucuronate [periplasm]
   Genes: LPDLLENK_02812

19. Glycerol transport via diffusion (extracellular to periplasm)
   Glycerol [extracellular space] <=> Glycerol [periplasm]
   Genes: LPDLLENK_02812

20. H2O transport via diffusion (extracellular to periplasm)
   H2O [extracellular space] <=> H2O [periplasm]
   Genes: LPDLLENK_02812 (can also be spontaneous)

21. Hydrogen transport via diffusion (extracellular to periplasm)
   Hydrogen [extracellular space] <=> Hydrogen [periplasm]
   Genes: LPDLLENK_02812

22. Hypoxanthine transport via diffusion (extracellular to periplasm)
   Hypoxanthine [extracellular space] <=> Hypoxanthine [periplasm]
   Genes: LPDLLENK_02812

23. Proton transport via diffusion (extracellular to periplasm)
   H+ [extracellular space] <=> H+ [periplasm]
   Genes: LPDLLENK_02812

24. L-isoleucine transport via diffusion (extracellular to periplasm)
   L-Isoleucine [extracellular space] <=> L-Isoleucine [periplasm]
   Genes: LPDLLENK_02812

25. Isethionate transport via diffusion (extracellular to periplasm)
   Isethionic acid [extracellular space] <=> Isethionic acid [periplasm]
   Genes: LPDLLENK_02812

26. Potassium transport via diffusion (extracellular to periplasm)
   Potassium [extracellular space] <=> Potassium [periplasm]
   Genes: LPDLLENK_02812

27. L-leucine transport via diffusion (extracellular to periplasm)
   L-Leucine [extracellular space] <=> L-Leucine [periplasm]
   Genes: LPDLLENK_02812

28. L-lysine transport via diffusion (extracellular to periplasm)
   L-Lysine [extracellular space] <=> L-Lysine [periplasm]
   Genes: LPDLLENK_02812

29. Methanol transport via diffusion (extracellular to periplasm)
   Methanol [extracellular space] <=> Methanol [periplasm]
   Genes: LPDLLENK_02812 (can also be spontaneous)

30. Magnesium (Mg+2) transport via diffusion (extracellular to periplasm)
   Magnesium [extracellular space] <=> Magnesium [periplasm]
   Genes: LPDLLENK_02812

31. Manganese (Mn+2) transport via diffusion (extracellular to periplasm)
   Manganese [extracellular space] <=> Manganese [periplasm]
   Genes: LPDLLENK_02812

32. Molybdate transport via diffusion (extracellular to periplasm)
   Molybdate [extracellular space] <=> Molybdate [periplasm]
   Genes: LPDLLENK_02812

33. Methanesulfonate transport via diffusion (extracellular to periplasm)
   Methanesulfonate [extracellular space] <=> Methanesulfonate [periplasm]
   Genes: LPDLLENK_02812

34. Sodium transport via diffusion (extracellular to periplasm)
   Sodium [extracellular space] <=> Sodium [periplasm]
   Genes: LPDLLENK_02812

35. Ammonia transport via diffusion (extracellular to periplasm)
   Ammonium [extracellular space] <=> Ammonium [periplasm]
   Genes: LPDLLENK_02812 (can also be spontaneous)

36. Nickel transport via diffusion (extracellular to periplasm)
   Nickel [extracellular space] <=> Nickel [periplasm]
   Genes: LPDLLENK_02812

37. Nitrite transport via diffusion (extracellular to periplasm)
   Nitrite [extracellular space] <=> Nitrite [periplasm]
   Genes: LPDLLENK_02812

38. Nitrate transport via diffusion (extracellular to periplasm)
   Nitrate [extracellular space] <=> Nitrate [periplasm]
   Genes: LPDLLENK_02812

39. Oxygen transport via diffusion (extracellular to periplasm)
   O2 [extracellular space] <=> O2 [periplasm]
   Genes: none (spontaneous)

40. Phosphate transport via diffusion (extracellular to periplasm)
   Phosphate [extracellular space] <=> Phosphate [periplasm]
   Genes: LPDLLENK_02812

41. Propionate transport via diffusion
   Propionate (n-C3:0) [extracellular space] <=> Propionate (n-C3:0) [periplasm]
   Genes: LPDLLENK_02812

42. Pyruvate transport via diffusion (extracellular to periplasm)
   Pyruvate [extracellular space] <=> Pyruvate [periplasm]
   Genes: LPDLLENK_02812

43. Sulfite transport via diffusion (extracellular to periplasm)
   Sulfite [extracellular space] <=> Sulfite [periplasm]
   Genes: LPDLLENK_02812

44. Sulfate transport via diffusion (extracellular to periplasm)
   Sulfate [extracellular space] <=> Sulfate [periplasm]
   Genes: LPDLLENK_02812

45. Sulfoaceate transport via diffusion (extracellular to periplasm)
   Sulfoacetate [extracellular space] <=> Sulfoacetate [periplasm]
   Genes: LPDLLENK_02812

46. Taurine transport via diffusion (extracellular to periplasm)
   Taurine [extracellular space] <=> Taurine [periplasm]
   Genes: LPDLLENK_02812

47. Thiosulfate transport via diffusion (extracellular to periplasm)
   Thiosulfate [extracellular space] <=> Thiosulfate [periplasm]
   Genes: LPDLLENK_02812

48. L-valine transport via diffusion (extracellular to periplasm)
   L-Valine [extracellular space] <=> L-Valine [periplasm]
   Genes: LPDLLENK_02812

49. Zinc (Zn+2) transport via diffusion (extracellular to periplasm)
   Zinc [extracellular space] <=> Zinc [periplasm]
   Genes: LPDLLENK_02812

Boundary reactions, extracellular space, both ways: Meso-2,6-Diaminoheptanedioate; D-Glycerate 2-phosphate; 3,4-Dihydroxyphenylacetaldehyde; 3-Phospho-D-glycerate; 4-Hydroxyphenylacetaldehyde; 4 Hydroxyphenylacetic acid C8H8O3; 4-Aminobutanoate; Acetoacetate; N-Acetyl-D-glucosamine; Cis-Aconitate; O-Acetyl-L-serine; 2-Aminoethylphosphonate; D-Alanyl-D-alanine; L-Alanine; N-Acetyl-D-glucosamine(anhydrous)N-Acetylmuramic acid; L-Ascorbate; Arsenite; Beta-Alanine; Chloramphenicol; L-Carnitine; Hydrogen cyanide; Decanoate (n-C10:0); Dopamine; Doxorubicin; D-Serine; Fusidic acid; Sn-Glycero-3-phosphocholine; Sn-Glycero-3-phospho-1-inositol; Glycerophosphoserine; D-Galactarate; D-Glucarate; L-Glutamine; L-Glutamate; Glycine betaine; (R)-Glycerate; Glycolate; Mercury charged 2; L-Histidine; L-Homoserine; Hexanoate (n-C6:0); Isocitrate; L-alanine-L-glutamate; Lactose; D-Malate; D-Methionine; S-Methyl-L-methionine; Oxaloacetate; Octanoate (n-C8:0); Orotate; Phenylacetaldehyde; Phenethylamine; Phosphoenolpyruvate; L-Phenylalanine; (R)-Pantothenate; L-Prolinylglycine; L-Proline; Putrescine; D-Ribose; Salmochelin-SX; Selenate; Shikimate; Selenite; Thiocyanate; Thiamin; L-Tryptophan; Tetracycline; Tyramine; L-Tyrosine; Xanthosine; L-Xylulose.